Pantothenate and CoA biosynthesis in Shewanella amazonensis (strain ATCC BAA-1098 / SB2B)
Subsystem of Path2Models BMID000000140366, a genome-scale metabolic model of Shewanella amazonensis (strain ATCC BAA-1098 / SB2B). It holds 20 reactions and 35 genes.
The model assigns no subsystems; reactions are grouped by the KEGG pathway of their KEGG reaction, so a group may be only a fragment of its pathway. Arrows are two-way because the pipeline did not curate directions.

1. pyruvate:pyruvate acetaldehydetransferase (decarboxylating) (MNXR392_i), EC 2.2.1.6, 4.1.3.18
   H(+) + 2 pyruvate ⇌ CO(2) + 2-acetyllactate  (intracellular)
   Genes: Sama_2018 or Sama_2019 or Sama_3280 or Sama_3281 or MetaCyc_GH0T_2096_MONOMER or MetaCyc_GH0T_2095_MONOMER or MetaCyc_GH0T_3404_MONOMER or MetaCyc_GH0T_3405_MONOMER

2. 2,3-Dihydroxy-3-methylbutanoate:NADP+ oxidoreductase (isomerizing) (MNXR3145_i), EC 1.1.1.86
   H(+) + 2-acetyllactate + NADPH ⇌ NADP(+) + 2,3-dihydroxy-3-methylbutanoate  (intracellular)
   Genes: Sama_3282 or MetaCyc_GH0T_3406_MONOMER

3. 2,3-Dihydroxy-3-methylbutanoate hydro-lyase (MNXR1535_i), EC 4.2.1.9
   2,3-dihydroxy-3-methylbutanoate ⇌ H2O + 3-methyl-2-oxobutanoate  (intracellular)
   Genes: Sama_3279 or MetaCyc_GH0T_3403_MONOMER

4. L-Valine:2-oxoglutarate aminotransferase (MNXR32586_i), EC 2.6.1.42, 2.6.1.6
   3-methyl-2-oxobutanoate + L-glutamate ⇌ L-valine zwitterion + 2-oxoglutarate  (intracellular)
   Genes: Sama_3299 or Sama_1697 or Sama_2067 or MetaCyc_GH0T_3423_MONOMER

5. 5,10-Methylenetetrahydrofolate:3-methyl-2-oxobutanoate hydroxymethyltransferase (MNXR3626_i), EC 2.1.2.11
   (6R)-5,10-methylenetetrahydrofolate + H2O + 3-methyl-2-oxobutanoate ⇌ (6S)-5,6,7,8-tetrahydrofolate + 2-dehydropantoate  (intracellular)
   Genes: Sama_0776 or MetaCyc_GH0T_806_MONOMER

6. (R)-Pantoate:NADP+ 2-oxidoreductase (MNXR1788_i), EC 1.1.1.169
   H(+) + NADPH + 2-dehydropantoate ⇌ NADP(+) + (R)-pantoate  (intracellular)
   Genes: Sama_2559 or MetaCyc_GH0T_2658_MONOMER

7. (R)-Pantoate:beta-alanine ligase (AMP-forming) (MNXR4088_i), EC 6.3.2.1
   H(+) + diphosphate(3-) + AMP + (R)-pantothenate ⇌ beta-alanine zwitterion + ATP + (R)-pantoate  (intracellular)
   Genes: Sama_0775 or MetaCyc_GH0T_805_MONOMER

8. L-aspartate 1-carboxy-lyase (beta-alanine-forming) (MNXR855_i), EC 4.1.1.11, 4.1.1.15
   H(+) + L-aspartate(1-) ⇌ CO(2) + beta-alanine zwitterion  (intracellular)
   Genes: Sama_1200

9. Pantothenate amidohydrolase (MNXR6078_i), EC 3.5.1.22
   H2O + (R)-pantothenate ⇌ beta-alanine zwitterion + (R)-pantoate  (intracellular)
   Genes: Sama_0775

10. N-[(R)-4'-Phosphopantothenoyl]-L-cysteine carboxy-lyase (MNXR4382_i), EC 4.1.1.36
   H(+) + N-[(R)-4-phosphonatopantothenoyl]-L-cysteinate ⇌ CO(2) + D-pantetheine 4'-phosphate  (intracellular)
   Genes: Sama_0326 or MetaCyc_GH0T_347_MONOMER

11. ATP:pantothenate 4'-phosphotransferase (MNXR5843_i), EC 2.7.1.33, 2.7.1.34
   H(+) + D-pantetheine 4'-phosphate + ADP ⇌ pantetheine + ATP  (intracellular)
   Genes: Sama_0198

12. ATP:pantetheine-4'-phosphate adenylyltransferase (MNXR4514_i), EC 2.7.7.3
   H(+) + ATP + D-pantetheine 4'-phosphate ⇌ diphosphate(3-) + 3'-dephospho-CoA(2-)  (intracellular)
   Genes: Sama_0110 or MetaCyc_GH0T_113_MONOMER

13. ATP:dephospho-CoA 3'-phosphotransferase (MNXR1772_i), EC 2.7.1.24
   H(+) + CoA + ADP ⇌ ATP + 3'-dephospho-CoA(2-)  (intracellular)
   Genes: Sama_0366 or MetaCyc_GH0T_395_MONOMER

14. Dephospho-CoA nucleotidohydrolase (MNXR1773_i), EC 3.6.1.9
   H2O + 3'-dephospho-CoA(2-) ⇌ 2 H(+) + AMP + D-pantetheine 4'-phosphate  (intracellular)
   Genes: Sama_0110

15. [Acyl-carrier-protein] 4'-pantetheine-phosphohydrolase (MNXR35616_i), EC 3.1.4.14
   H2O + holo-[acyl-carrier protein] ⇌ apo-[acyl-carrier protein] + D-pantetheine 4'-phosphate  (intracellular)
   Genes: MetaCyc_GH0T_3523_MONOMER

16. CoA:apo-[acyl-carrier-protein] pantetheinephosphotransferase (MNXR35618_i), EC 2.7.8.-, 2.7.8.7
   CoA + apo-[acyl-carrier protein] ⇌ adenosine 3',5'-bisphosphate + holo-[acyl-carrier protein]  (intracellular)
   Genes: Sama_0884 or Sama_1119 or MetaCyc_GH0T_915_MONOMER

17. (R)-4'-Phosphopantothenate:L-cysteine ligase (MNXR4401_i), EC 6.3.2.5
   H(+) + diphosphate(3-) + AMP + N-[(R)-4-phosphonatopantothenoyl]-L-cysteinate ⇌ ATP + (R)-4'-phosphopantothenate + L-cysteine zwitterion  (intracellular)
   Genes: Sama_0326

18. (R)-4'-Phosphopantothenate:L-cysteine ligase (MNXR4400_i), EC 6.3.2.5
   (R)-4'-phosphopantothenate + L-cysteine zwitterion + CTP(3-) ⇌ H(+) + diphosphate(3-) + CMP + N-[(R)-4-phosphonatopantothenoyl]-L-cysteinate  (intracellular)
   Genes: Sama_0326 or MetaCyc_GH0T_347_MONOMER

19. ATP:pantothenate 4'-phosphotransferase (MNXR15661_i), EC 2.7.1.33
   H(+) + N-[(R)-4-phosphonatopantothenoyl]-L-cysteinate + ADP ⇌ ATP + N-[(R)-pantothenoyl]-L-cysteinate  (intracellular)
   Genes: Sama_0198

20. ATP:pantothenate 4'-phosphotransferase (MNXR4362_i), EC 2.7.1.33
   H(+) + (R)-4'-phosphopantothenate + ADP ⇌ ATP + (R)-pantothenate  (intracellular)
   Genes: Sama_0198 or MetaCyc_GH0T_207_MONOMER

Genes: Sama_3299, Sama_1697, Sama_2067, MetaCyc_GH0T_3423_MONOMER, Sama_3279, MetaCyc_GH0T_3403_MONOMER, Sama_2018, Sama_2019, Sama_3280, Sama_3281, MetaCyc_GH0T_2096_MONOMER, MetaCyc_GH0T_2095_MONOMER, MetaCyc_GH0T_3404_MONOMER, MetaCyc_GH0T_3405_MONOMER, Sama_0775, MetaCyc_GH0T_805_MONOMER, Sama_1200, Sama_0366, MetaCyc_GH0T_395_MONOMER, Sama_0884, Sama_1119, MetaCyc_GH0T_915_MONOMER, Sama_0198, Sama_0326, MetaCyc_GH0T_347_MONOMER, MetaCyc_GH0T_207_MONOMER, Sama_2559, MetaCyc_GH0T_2658_MONOMER, Sama_0776, MetaCyc_GH0T_806_MONOMER, Sama_3282, MetaCyc_GH0T_3406_MONOMER, Sama_0110, MetaCyc_GH0T_113_MONOMER, MetaCyc_GH0T_3523_MONOMER